BU_carveme_hom (zimmmermann-kogadeeva-group/GEMsembler): Nucleotide Salvage Pathway
Organism: an organism or community that the file does not name
102 reactions and 54 genes.
The model file names no subsystems; reactions are grouped by the subsystem or pathway that their identifiers have in BiGG, VMH, KEGG or MetaCyc, so a group may be only a fragment of its pathway.

reaction | equation | compartment | EC | gene rule | PMID
Adenylate kinase | AMP + ATP <-> 2 ADP | cytosol | 2.7.4.3 | WP_005823672.1 | -
Adentylate kinase (GTP) | AMP + GTP <-> ADP + GDP | cytosol | 2.7.4.10, 2.7.4.4 | WP_005823672.1 or WP_005826973.1 | -
Adenylate cyclase | ATP -> CAMP + Diphosphate | cytosol | 4.6.1.1 | - | -
3',5'-cyclic-nucleotide phosphodiesterase | CAMP + H2O -> AMP + H+ | cytosol | 3.1.4.17, 3.1.4.53 | WP_005823703.1 | -
ADPribose diphosphatase | ADPribose + H2O -> AMP + 2 H+ + Alpha-D-Ribose 5-phosphate | cytosol | 3.6.1.13 | WP_005826583.1 or WP_005827192.1 | -
AMP nucleosidase | AMP + H2O -> Adenine + Alpha-D-Ribose 5-phosphate | cytosol | 3.2.2.4 | WP_005827785.1 | -
Adenine phosphoribosyltransferase | Adenine + 5-Phospho-alpha-D-ribose 1-diphosphate -> AMP + Diphosphate | cytosol | 2.4.2.7, 2.4.2.8 | WP_005826167.1 | -
Purine-nucleoside phosphorylase (Adenosine) | Adenosine + Phosphate <-> Adenine + Alpha-D-Ribose 1-phosphate | cytosol | 2.4.2.1 | WP_005835556.1 or WP_008663776.1 | -
Purine-nucleoside phosphorylase (Deoxyadenosine) | Deoxyadenosine + Phosphate <-> 2-Deoxy-D-ribose 1-phosphate + Adenine | cytosol | 2.4.2.1 | WP_005835556.1 or WP_008663776.1 | -
Deoxyuridine phosphorylase | Deoxyuridine + Phosphate <-> 2-Deoxy-D-ribose 1-phosphate + Uracil | cytosol | 2.4.2.1, 2.4.2.2, 2.4.2.3, 2.4.2.4 | WP_005835556.1 | -
Purine-nucleoside phosphorylase (Deoxyguanosine) | Deoxyguanosine + Phosphate <-> 2-Deoxy-D-ribose 1-phosphate + Guanine | cytosol | 2.4.2.1, 2.4.2.4 | WP_005835556.1 or WP_008663776.1 | -
Purine-nucleoside phosphorylase (Deoxyinosine) | Deoxyinosine + Phosphate <-> 2-Deoxy-D-ribose 1-phosphate + Hypoxanthine | cytosol | 2.4.2.1, 2.4.2.4 | WP_005835556.1 or WP_008663776.1 | -
Hypoxanthine phosphoribosyltransferase (Hypoxanthine) | Hypoxanthine + 5-Phospho-alpha-D-ribose 1-diphosphate -> IMP + Diphosphate | cytosol | 2.4.2.8 | WP_005823670.1 | -
5'-nucleotidase (IMP) | H2O + IMP -> Inosine + Phosphate | cytosol | 3.1.3.5, 3.1.3.99 | WP_005824046.1 or WP_016273980.1 | -
Purine-nucleoside phosphorylase (Inosine) | Inosine + Phosphate <-> Hypoxanthine + Alpha-D-Ribose 1-phosphate | cytosol | 2.4.2.1, 2.4.2.15 | WP_005835556.1 or WP_008663776.1 | -
Purine-nucleoside phosphorylase (Guanosine) | Guanosine + Phosphate <-> Guanine + Alpha-D-Ribose 1-phosphate | cytosol | 2.4.2.1, 2.4.2.15 | WP_005835556.1 or WP_008663776.1 | -
Guanine phosphoribosyltransferase | Guanine + 5-Phospho-alpha-D-ribose 1-diphosphate -> GMP + Diphosphate | cytosol | 2.4.2.22, 2.4.2.7, 2.4.2.8 | WP_005823670.1 | -
Guanylate kinase (GMP:ATP) | ATP + GMP <-> ADP + GDP | cytosol | 2.7.4.8 | WP_005826973.1 | -
5'-nucleotidase (GMP) | GMP + H2O -> Guanosine + Phosphate | cytosol | 3.1.3.5 | WP_005824046.1 or WP_005827948.1 or WP_016273980.1 | -
Purine-nucleoside phosphorylase (Xanthosine) | Phosphate + Xanthosine <-> Alpha-D-Ribose 1-phosphate + Xanthine | cytosol | 2.4.2.-, 2.4.2.1 | WP_005835556.1 or WP_008663776.1 | -
Xanthine phosphoribosyltransferase | 5-Phospho-alpha-D-ribose 1-diphosphate + Xanthine -> Diphosphate + Xanthosine 5'-phosphate | cytosol | 2.4.2.22, 2.4.2.8 | WP_005823670.1 or WP_005830910.1 | -
5'-nucleotidase (XMP) | H2O + Xanthosine 5'-phosphate -> Phosphate + Xanthosine | cytosol | 3.1.3.5 | WP_005824046.1 or WP_005827948.1 or WP_016273980.1 | -
Dihydrouracil dehydrogenase (NAD) | 5,6-dihydrouracil + NAD+ <-> H+ + NADH + Uracil | cytosol | 1.3.1.1 | - | -
Uracil phosphoribosyltransferase | 5-Phospho-alpha-D-ribose 1-diphosphate + Uracil -> Diphosphate + UMP | cytosol | 2.4.2.9 | WP_005830723.1 | -
5'-nucleotidase (UMP) | H2O + UMP -> Phosphate + Uridine | cytosol | 3.1.3.5 | WP_005824046.1 or WP_005827948.1 or WP_005828436.1 or WP_016273980.1 | -
Uridine kinase  ATPUridine | ATP + Uridine -> ADP + H+ + UMP | cytosol | 2.7.1.213, 2.7.1.48 | WP_005830553.1 or WP_005831829.1 | -
UMP kinase | ATP + UMP <-> ADP + UDP | cytosol | 2.7.4.14, 2.7.4.22, 2.7.4.4 | WP_005823570.1 or WP_005824241.1 or WP_034525522.1 | -
Uridine kinase (GTP:Uridine) | GTP + Uridine -> GDP + H+ + UMP | cytosol | 2.7.1.48 | WP_005830553.1 or WP_005831829.1 | -
Ap4A synthetase | 2 ATP + H+ -> P1,P4-Bis(5'-adenosyl) tetraphosphate + Diphosphate | cytosol | 2.7.7 | WP_005827209.1 | -
Ap4A hydrolase | P1,P4-Bis(5'-adenosyl) tetraphosphate + H2O -> 2 ADP + 2 H+ | cytosol | 3.6.1.41 | - | -
ATP amine hydrolysis (spontaneous) | ATP + H2O + H+ -> ITP + Ammonium | cytosol | 3.5.4.17, 3.5.4.18 | none (spontaneous) | -
Adentylate kinase (ITP) | AMP + ITP <-> ADP + IDP | cytosol | - | WP_005823672.1 | -
Nucleoside-triphosphatase (ITP) | H2O + ITP -> H+ + IDP + Phosphate | cytosol | 3.6.1.5 | WP_005824247.1 | -
Nucleoside triphosphate pyrophosphorylase (itp) | H2O + ITP -> H+ + IMP + Diphosphate | cytosol | 3.6.1.-, 3.6.1.8, 3.6.1.9 | WP_034526155.1 | -
Cytosine deaminase | Cytosine + H2O + H+ -> Ammonium + Uracil | cytosol | 3.5.4.1 | WP_009037193.1 | -
Cytidylate kinase (CMP) | ATP + CMP <-> ADP + CDP | cytosol | 2.7.4.14, 2.7.4.25 | WP_005823570.1 or WP_034525522.1 | -
Nucleoside-diphosphate kinase (ATP:CDP) | ATP + CDP <-> ADP + CTP | cytosol | 2.7.4.6 | WP_005823672.1 | -
Nucleoside-triphosphatase (CTP) | CTP + H2O -> CDP + H+ + Phosphate | cytosol | 3.6.1.15, 3.6.1.5 | WP_005824247.1 or WP_005825199.1 | -
Pyruvate kinase(4) | CDP + H+ + Phosphoenolpyruvate -> CTP + Pyruvate | cytosol | 2.7.1.40 | WP_005830765.1 | -
Nucleoside triphosphate pyrophosphorylase (ctp) | CTP + H2O -> CMP + H+ + Diphosphate | cytosol | 3.6.1.65, 3.6.1.8, 3.6.1.9 | WP_034526155.1 | -
Ribonucleoside triphosphate reductase  CTP | CTP + Reduced thioredoxin -> DCTP + H2O + Oxidized thioredoxin | cytosol | 1.17.4.2 | WP_005827412.1 | -
DCTP deaminase | DCTP + H2O + H+ -> DUTP + Ammonium | cytosol | 3.5.4.13 | WP_005835453.1 | -
DUTP diphosphatase | DUTP + H2O -> DUMP + H+ + Diphosphate | cytosol | 3.6.1.-, 3.6.1.23, 3.6.1.9 | WP_025831605.1 or WP_034526155.1 | -
5'-nucleotidase (dUMP) | DUMP + H2O -> Deoxyuridine + Phosphate | cytosol | 3.1.3.5, 3.1.3.89 | WP_005824046.1 or WP_005827948.1 or WP_005828436.1 | -
Deoxyuridine kinase (ATP:Deoxyuridine) | ATP + Deoxyuridine -> ADP + DUMP + H+ | cytosol | 2.7.1.145, 2.7.1.21 | WP_005828444.1 | -
Thymidylate synthase | DUMP + 5,10-Methylenetetrahydrofolate -> 7,8-Dihydrofolate + DTMP | cytosol | 2.1.1.45 | WP_005827101.1 | -
DTMP kinase | ATP + DTMP <-> ADP + DTDP | cytosol | 2.7.4.12, 2.7.4.13, 2.7.4.9 | - | -
Nucleoside-diphosphate kinase (ATP:dTDP) | ATP + DTDP <-> ADP + DTTP | cytosol | 2.7.4.6 | WP_005823672.1 | -
Nucleoside triphosphate pyrophosphorylase (dttp) | DTTP + H2O -> DTMP + H+ + Diphosphate | cytosol | 3.6.1.19, 3.6.1.9 | WP_008663872.1 or WP_034526155.1 | -
5'-nucleotidase (dTMP) | DTMP + H2O -> Phosphate + Thymidine | cytosol | 3.1.3.35, 3.1.3.5, 3.1.3.89 | WP_005824046.1 or WP_005827948.1 or WP_005828436.1 | -
Thymidine kinase (ATP:thymidine) | ATP + Thymidine -> ADP + DTMP + H+ | cytosol | 2.7.1.145, 2.7.1.21 | WP_005828444.1 | -
Nucleoside-diphosphate kinase (ATP:dUDP) | ATP + DUDP <-> ADP + DUTP | cytosol | 2.7.4.6 | WP_005823672.1 | -
Nucleoside-diphosphate kinase (ATP:dCDP) | ATP + DCDP <-> ADP + DCTP | cytosol | 2.7.4.6 | WP_005823672.1 | -
Nucleoside triphosphate pyrophosphorylase (dctp) | DCTP + H2O -> DCMP + H+ + Diphosphate | cytosol | 3.6.1.12, 3.6.1.65, 3.6.1.9 | WP_034526155.1 | -
Cytidylate kinase (dCMP) | ATP + DCMP <-> ADP + DCDP | cytosol | 2.7.4.13, 2.7.4.14, 2.7.4.25 | WP_034525522.1 | -
5'-nucleotidase (dCMP) | DCMP + H2O -> Deoxycytidine + Phosphate | cytosol | 3.1.3.5, 3.1.3.89 | WP_005824046.1 or WP_005827948.1 | -
Deoxycytidine deaminase | Deoxycytidine + H2O + H+ -> Deoxyuridine + Ammonium | cytosol | 3.5.4.5 | WP_005831168.1 or WP_005835453.1 | -
Ribonucleoside-triphosphate reductase (CTP) (flavodoxin) | CTP + Flavodoxin (reduced) - obsolete -> DCTP + Flavodoxin (oxidized) - obsolete + H2O | cytosol | - | WP_005827403.1 or WP_005827412.1 or (WP_005827403.1 and WP_005827412.1) | -
Ribonucleoside-diphosphate reductase (CDP) | CDP + Reduced thioredoxin -> DCDP + H2O + Oxidized thioredoxin | cytosol | 1.17.4.1 | WP_005824191.1 or WP_005826712.1 or WP_005827290.1 or WP_005827423.1 | -
Diguanylate cyclase | 2 GTP -> Cyclic diguanosine monophosphate + 2 Diphosphate | cytosol | - | WP_005827040.1 or WP_005827358.1 or WP_005828592.1 or WP_005829101.1 | -
GTP amine hydrolysis (spontaneous) | GTP + H2O + H+ -> Ammonium + XTP | cytosol | - | none (spontaneous) | -
Nucleoside triphosphate pyrophosphorylase (xtp) | H2O + XTP -> H+ + Diphosphate + Xanthosine 5'-phosphate | cytosol | 3.6.1.-, 3.6.1.66 | WP_034526155.1 | -
Linear diguanylate phosphodiesterase | 5-Phosphoguanylyl(3->5)guanosine + H2O -> 2 GMP + H+ | cytosol | - | - | -
Nucleoside-diphosphate kinase (ATP:GDP) | ATP + GDP <-> ADP + GTP | cytosol | 2.7.4.6 | WP_005823672.1 | -
Nucleoside-diphosphate kinase (ATP:UDP) | ATP + UDP <-> ADP + UTP | cytosol | 2.7.4.6 | WP_005823672.1 | -
Nucleoside triphosphate pyrophosphorylase (utp) | H2O + UTP -> H+ + Diphosphate + UMP | cytosol | 3.6.1.8, 3.6.1.9 | WP_008663872.1 or WP_034526155.1 | -
Ribonucleoside triphosphate reductase  UTP | Reduced thioredoxin + UTP -> DUTP + H2O + Oxidized thioredoxin | cytosol | 1.17.4.2 | WP_005827412.1 | -
Ribonucleoside-triphosphate reductase (UTP) (flavodoxin) | Flavodoxin (reduced) - obsolete + UTP -> DUTP + Flavodoxin (oxidized) - obsolete + H2O | cytosol | - | WP_005827403.1 or WP_005827412.1 or (WP_005827403.1 and WP_005827412.1) | -
Nicotinate-nucleotide adenylyltransferase | ATP + H+ + Nicotinate D-ribonucleotide <-> Deamino-NAD+ + Diphosphate | cytosol | 2.7.7.1, 2.7.7.18 | WP_005826971.1 | -
5'-nucleotidase (CMP) | CMP + H2O -> Cytidine + Phosphate | cytosol | 3.1.3.5, 3.1.3.91 | WP_005824046.1 or WP_005827948.1 or WP_016273980.1 | -
Cytidine deaminase | Cytidine + H2O + H+ -> Ammonium + Uridine | cytosol | 3.5.4.5 | WP_005831168.1 | -
ATP:cytidine 5'-phosphotransferase | ATP + Cytidine -> ADP + CMP + H+ | cytosol | 2.7.1.213, 2.7.1.48 | WP_005830553.1 or WP_005831829.1 | -
Cytidine kinase (GTP) | Cytidine + GTP -> CMP + GDP + H+ | cytosol | 2.7.1.213, 2.7.1.48 | WP_005830553.1 or WP_005831829.1 | -
5'-nucleotidase (AMP) | AMP + H2O -> Adenosine + Phosphate | cytosol | 3.1.3.5 | WP_005824046.1 or WP_005827948.1 or WP_016273980.1 | -
Adenosine deaminase | Adenosine + H2O + H+ -> Inosine + Ammonium | cytosol | 3.5.4.4 | WP_009037193.1 | -
Adenosine kinase | Adenosine + ATP -> ADP + AMP + H+ | cytosol | 2.7.1.20, 2.7.1.74 | WP_005823672.1 or WP_005834458.1 or WP_008664898.1 | -
Nucleoside-triphosphatase (GTP) | GTP + H2O -> GDP + H+ + Phosphate | cytosol | 3.6.1.15, 3.6.1.5, 3.6.5.1, 3.6.5.2, 3.6.5.3, 3.6.5.4, 3.6.5.5, 3.6.5.6 | WP_005824008.1 or WP_005824247.1 or WP_005824258.1 or WP_005824356.1 or WP_005825709.1 or WP_005826968.1 or (WP_005825709.1 and WP_005825727.1 and WP_005830172.1) | -
Nucleoside triphosphate pyrophosphorylase (gtp) | GTP + H2O -> GMP + H+ + Diphosphate | cytosol | 3.6.1.-, 3.6.1.8, 3.6.1.9 | WP_034526155.1 | -
Nucleoside triphosphate pyrophosphorylase (atp) | ATP + H2O -> AMP + H+ + Diphosphate | cytosol | 3.6.1.8, 3.6.1.9 | WP_034526155.1 | -
Nucleoside triphosphate tripolyhydrolase | GTP + H2O -> Guanosine + Inorganic triphosphate | cytosol | - | WP_005830369.1 | -
Pyruvate kinase(2) | H+ + Phosphoenolpyruvate + UDP -> Pyruvate + UTP | cytosol | 2.7.1.40 | WP_005830765.1 | -
Pyruvate kinase(3) | GDP + H+ + Phosphoenolpyruvate -> GTP + Pyruvate | cytosol | 2.7.1.40 | WP_005830765.1 | -
Ribonucleoside-diphosphate reductase (ADP) | ADP + Reduced thioredoxin -> DADP + H2O + Oxidized thioredoxin | cytosol | 1.17.4.1 | WP_005824191.1 or WP_005826712.1 or WP_005827290.1 or WP_005827423.1 | -
Deoxyadenylate kinase | ATP + DAMP <-> ADP + DADP | cytosol | 2.7.4.11, 2.7.4.13, 2.7.4.3 | WP_005823672.1 | -
Nucleoside-diphosphate kinase (ATP:dADP) | ATP + DADP <-> ADP + DATP | cytosol | 2.7.4.6 | WP_005823672.1 | -
DATP amine hydrolysis (spontaneous) | DATP + H2O + H+ -> DITP(4-) + Ammonium | cytosol | - | none (spontaneous) | -
Nucleoside triphosphate pyrophosphorylase (ditp) | DITP(4-) + H2O -> DIMP C10H12N4O7P + H+ + Diphosphate | cytosol | 3.6.1.-, 3.6.1.66 | WP_034526155.1 | -
5'-nucleotidase (dIMP) | DIMP C10H12N4O7P + H2O -> Deoxyinosine + Phosphate | cytosol | - | - | -
Nucleoside triphosphate pyrophosphorylase (datp) | DATP + H2O -> DAMP + H+ + Diphosphate | cytosol | 3.6.1.19, 3.6.1.9 | WP_034526155.1 | -
5'-nucleotidase (dAMP) | DAMP + H2O -> Deoxyadenosine + Phosphate | cytosol | 3.1.3.5, 3.1.3.89 | WP_005824046.1 or WP_005827948.1 or WP_016273980.1 | -
Deoxyadenosine deaminase | Deoxyadenosine + H2O + H+ -> Deoxyinosine + Ammonium | cytosol | 3.5.4.4 | WP_009037193.1 | -
Ribonucleoside-diphosphate reductase (GDP) | GDP + Reduced thioredoxin -> DGDP + H2O + Oxidized thioredoxin | cytosol | 1.17.4.1 | WP_005824191.1 or WP_005826712.1 or WP_005827290.1 or WP_005827423.1 | -
Deoxyguanylate kinase (dGMP:ATP) | ATP + DGMP <-> ADP + DGDP | cytosol | 2.7.4.12, 2.7.4.13, 2.7.4.8 | WP_005826973.1 | -
Nucleoside-diphosphate kinase (ATP:dGDP) | ATP + DGDP <-> ADP + DGTP | cytosol | 2.7.4.6 | WP_005823672.1 | -
Nucleoside triphosphate pyrophosphorylase (dgtp) | DGTP + H2O -> DGMP + H+ + Diphosphate | cytosol | 3.6.1.-, 3.6.1.19, 3.6.1.9 | WP_034526155.1 | -
5'-nucleotidase (dGMP) | DGMP + H2O -> Deoxyguanosine + Phosphate | cytosol | 3.1.3.5, 3.1.3.89 | WP_005824046.1 or WP_005827948.1 or WP_016273980.1 | -
Nucleoside triphosphate tripolyhydrolase | DGTP + H2O -> Deoxyguanosine + Inorganic triphosphate | cytosol | 3.1.5.1 | WP_005830369.1 | -
Ribonucleoside-diphosphate reductase (UDP) | Reduced thioredoxin + UDP -> DUDP + H2O + Oxidized thioredoxin | cytosol | 1.17.4.1 | WP_005824191.1 or WP_005826712.1 or WP_005827290.1 or WP_005827423.1 | -
Ribonucleoside triphosphate reductase  ATP | ATP + Reduced thioredoxin -> DATP + H2O + Oxidized thioredoxin | cytosol | 1.17.4.2 | WP_005827412.1 | -
Ribonucleoside-triphosphate reductase (ATP) (flavodoxin) | ATP + Flavodoxin (reduced) - obsolete -> DATP + Flavodoxin (oxidized) - obsolete + H2O | cytosol | - | WP_005827403.1 or WP_005827412.1 or (WP_005827403.1 and WP_005827412.1) | -
Ribonucleoside triphosphate reductase  GTP | GTP + Reduced thioredoxin -> DGTP + H2O + Oxidized thioredoxin | cytosol | 1.17.4.2 | WP_005827412.1 | -
Ribonucleoside-triphosphate reductase (GTP) (flavodoxin) | Flavodoxin (reduced) - obsolete + GTP -> DGTP + Flavodoxin (oxidized) - obsolete + H2O | cytosol | - | WP_005827403.1 or WP_005827412.1 or (WP_005827403.1 and WP_005827412.1) | -